SRR9274882.asm1 (Gibbons-Lab/2021_microbiome_course_data): Glycerophospholipid metabolism
Organism: an organism or community that the file does not name
89 reactions and 9 genes.
The model file names no subsystems; reactions are grouped by the subsystem or pathway that their identifiers have in BiGG, VMH, KEGG or MetaCyc, so a group may be only a fragment of its pathway.

reaction | equation | compartment | EC | gene rule | PMID
2AGPEAT120: 2-acyl-glycerophospho-ethanolamine acyltransferase (n-C12:0) | 2-Acyl-sn-glycero-3-phosphoethanolamine (n-C12:0) + ATP + Dodecanoate (n-C12:0) -> AMP + Phosphatidylethanolamine (didodecanoyl, n-C12:0) + Diphosphate | cytosol | - | k141_20_21 | -
2AGPEAT140: 2-acyl-glycerophospho-ethanolamine acyltransferase (n-C14:0) | 2-Acyl-sn-glycero-3-phosphoethanolamine (n-C14:0) + ATP + Tetradecanoate (n-C14:0) -> AMP + Phosphatidylethanolamine (ditetradecanoyl, n-C14:0) + Diphosphate | cytosol | - | k141_20_21 | -
2AGPEAT160: 2-acyl-glycerophospho-ethanolamine acyltransferase (n-C16:0) | 2-Acyl-sn-glycero-3-phosphoethanolamine (n-C16:0) + ATP + Hexadecanoate (n-C16:0) -> AMP + Phosphatidylethanolamine (dihexadecanoyl, n-C16:0) + Diphosphate | cytosol | 2.3.1.40 | k141_20_21 | -
2AGPEAT180: 2-acyl-glycerophospho-ethanolamine acyltransferase (n-C18:0) | 2-Acyl-sn-glycero-3-phosphoethanolamine (n-C18:0) + ATP + Octadecanoate (n-C18:0) -> AMP + Phosphatidylethanolamine (dioctadecanoyl, n-C18:0) + Diphosphate | cytosol | 2.3.1.40 | k141_20_21 | -
2AGPEAT181: 2-acyl-glycerophospho-ethanolamine acyltransferase (n-C18:1) | 2-Acyl-sn-glycero-3-phosphoethanolamine (n-C18:1) + ATP + Octadecenoate (n-C18:1) -> AMP + Phosphatidylethanolamine (dioctadec-11-enoyl, n-C18:1) + Diphosphate | cytosol | - | k141_20_21 | -
2AGPGAT120: 2-acyl-glycerophospho-glycerol acyltransferase (n-C12:0) | 2-Acyl-sn-glycero-3-phosphoglycerol (n-C12:0) + ATP + Dodecanoate (n-C12:0) -> AMP + Phosphatidylglycerol (didodecanoyl, n-C12:0) + Diphosphate | cytosol | - | k141_20_21 | -
2AGPGAT140: 2-acyl-glycerophospho-glycerol acyltransferase (n-C14:0) | 2-Acyl-sn-glycero-3-phosphoglycerol (n-C14:0) + ATP + Tetradecanoate (n-C14:0) -> AMP + Phosphatidylglycerol (ditetradecanoyl, n-C14:0) + Diphosphate | cytosol | - | k141_20_21 | -
2AGPGAT160: 2-acyl-glycerophospho-glycerol acyltransferase (n-C16:0) | 2-Acyl-sn-glycero-3-phosphoglycerol (n-C16:0) + ATP + Hexadecanoate (n-C16:0) -> AMP + Phosphatidylglycerol (dihexadecanoyl, n-C16:0) + Diphosphate | cytosol | - | k141_20_21 | -
CLPNS160: Cardiolipin synthase (n-C16:0) | 2 Phosphatidylglycerol (dihexadecanoyl, n-C16:0) <-> Cardiolipin (tetrahexadecanoyl, n-C16:0) + Glycerol | cytosol | - | - | -
CLS | CDP-1,2-dihexadecanoylglycerol + Phosphatidylglycerol (dihexadecanoyl, n-C16:0) <-> Cardiolipin (tetrahexadecanoyl, n-C16:0) + CMP + H+ | cytosol | - | - | -
2AGPGAT180: 2-acyl-glycerophospho-glycerol acyltransferase (n-C18:0) | 2-Acyl-sn-glycero-3-phosphoglycerol (n-C18:0) + ATP + Octadecanoate (n-C18:0) -> AMP + Phosphatidylglycerol (dioctadecanoyl, n-C18:0) + Diphosphate | cytosol | - | k141_20_21 | -
2AGPGAT181: 2-acyl-glycerophospho-glycerol acyltransferase (n-C18:1) | 2-Acyl-sn-glycero-3-phosphoglycerol (n-C18:1) + ATP + Octadecenoate (n-C18:1) -> AMP + Phosphatidylglycerol (dioctadec-11-enoyl, n-C18:1) + Diphosphate | cytosol | - | k141_20_21 | -
DAGK140: Diacylglycerol kinase (n-C14:0) | 1,2-Diacyl-sn-glycerol (ditetradecanoyl, n-C14:0) + ATP -> ADP + H+ + 1,2-ditetradecanoyl-sn-glycerol 3-phosphate | cytosol | - | - | -
DASYN140: CDP-diacylglycerol synthetase (n-C14:0) | CTP + H+ + 1,2-ditetradecanoyl-sn-glycerol 3-phosphate -> CDP-1,2-ditetradecanoylglycerol + Diphosphate | cytosol | 2.7.7.41 | k141_42_27 | -
PGSA140: Phosphatidylglycerol synthase (n-C14:0) | CDP-1,2-ditetradecanoylglycerol + Glycerol 3-phosphate -> CMP + H+ + Phosphatidylglycerophosphate (ditetradecanoyl, n-C14:0) | cytosol | - | k141_42_16 or k141_44_138 | -
DAGK141: Diacylglycerol kinase (n-C14:1) | 1,2-Diacyl-sn-glycerol (ditetradec-7-enoyl, n-C14:1) + ATP -> ADP + H+ + 1,2-ditetradec-7-enoyl-sn-glycerol 3-phosphate | cytosol | - | - | -
DASYN141: CDP-diacylglycerol synthetase (n-C14:1) | CTP + H+ + 1,2-ditetradec-7-enoyl-sn-glycerol 3-phosphate -> CDP-1,2-ditetradec-7-enoylglycerol + Diphosphate | cytosol | 2.7.7.41 | k141_42_27 | -
PGSA141: Phosphatidylglycerol synthase (n-C14:1) | CDP-1,2-ditetradec-7-enoylglycerol + Glycerol 3-phosphate -> CMP + H+ + Phosphatidylglycerophosphate (ditetradec-7-enoyl, n-C14:1) | cytosol | - | k141_42_16 or k141_44_138 | -
DAGK160: Diacylglycerol kinase (n-C16:0) | 1,2-Diacyl-sn-glycerol (dihexadecanoyl, n-C16:0) + ATP -> ADP + H+ + 1,2-dihexadecanoyl-sn-glycerol 3-phosphate | cytosol | 2.7.1.107 | k141_40_152 | -
DASYN160: CDP-diacylglycerol synthetase (n-C16:0) | CTP + H+ + 1,2-dihexadecanoyl-sn-glycerol 3-phosphate -> CDP-1,2-dihexadecanoylglycerol + Diphosphate | cytosol | 2.7.7.41 | k141_42_27 | -
PGSA160: Phosphatidylglycerol synthase (n-C16:0) | CDP-1,2-dihexadecanoylglycerol + Glycerol 3-phosphate -> CMP + H+ + Phosphatidylglycerophosphate (dihexadecanoyl, n-C16:0) | cytosol | 2.7.8.5 | k141_42_16 or k141_44_138 | -
PGPP160: Phosphatidylglycerol phosphate phosphatase (n-C16:0) | H2O + Phosphatidylglycerophosphate (dihexadecanoyl, n-C16:0) -> Phosphatidylglycerol (dihexadecanoyl, n-C16:0) + Phosphate | cytosol | 3.1.3.27 | k141_97_39 | -
DAGK161: Diacylglycerol kinase (n-C16:1) | 1,2-Diacyl-sn-glycerol (dihexadec-9-enoyl, n-C16:1) + ATP -> ADP + H+ + 1,2-dihexadec-9-enoyl-sn-glycerol 3-phosphate | cytosol | - | - | -
DASYN161: CDP-diacylglycerol synthetase (n-C16:1) | CTP + H+ + 1,2-dihexadec-9-enoyl-sn-glycerol 3-phosphate -> CDP-1,2-dihexadec-9-enoylglycerol + Diphosphate | cytosol | 2.7.7.41 | k141_42_27 | -
PGSA161: Phosphatidylglycerol synthase (n-C16:1) | CDP-1,2-dihexadec-9-enoylglycerol + Glycerol 3-phosphate -> CMP + H+ + Phosphatidylglycerophosphate (dihexadec-9-enoyl, n-C16:1) | cytosol | 2.7.8.5 | k141_42_16 or k141_44_138 | -
DAGK180: Diacylglycerol kinase (n-C18:0) | 1,2-Diacyl-sn-glycerol (dioctadecanoyl, n-C18:0) + ATP -> ADP + H+ + 1,2-dioctadecanoyl-sn-glycerol 3-phosphate | cytosol | - | - | -
DASYN180: CDP-diacylglycerol synthetase (n-C18:0) | CTP + H+ + 1,2-dioctadecanoyl-sn-glycerol 3-phosphate -> CDP-1,2-dioctadecanoylglycerol + Diphosphate | cytosol | 2.7.7.41 | k141_42_27 | -
PGSA180: Phosphatidylglycerol synthase (n-C18:0) | CDP-1,2-dioctadecanoylglycerol + Glycerol 3-phosphate -> CMP + H+ + Phosphatidylglycerophosphate (dioctadecanoyl, n-C18:0) | cytosol | 2.7.8.5 | k141_42_16 or k141_44_138 | -
DAGK181: Diacylglycerol kinase (n-C18:1) | 1,2-Diacyl-sn-glycerol (dioctadec-11-enoyl, n-C18:1) + ATP -> ADP + H+ + 1,2-dioctadec-11-enoyl-sn-glycerol 3-phosphate | cytosol | - | - | -
DASYN181: CDP-diacylglycerol synthetase (n-C18:1) | CTP + H+ + 1,2-dioctadec-11-enoyl-sn-glycerol 3-phosphate -> CDP-1,2-dioctadec-11-enoylglycerol + Diphosphate | cytosol | 2.7.7.41 | k141_42_27 | -
PGSA181: Phosphatidylglycerol synthase (n-C18:1) | CDP-1,2-dioctadec-11-enoylglycerol + Glycerol 3-phosphate -> CMP + H+ + Phosphatidylglycerophosphate (dioctadec-11-enoyl, n-C18:1) | cytosol | 2.7.8.5 | k141_42_16 or k141_44_138 | -
G3PD1ir: Glycerol 3 phosphate dehydrogenase  NAD | Dihydroxyacetone phosphate + H+ + NADH <-> Glycerol 3-phosphate + NAD+ | cytosol | 1.1.1.8, 1.1.1.94 | k141_93_35 | -
G3PAT120: Glycerol-3-phosphate acyltransferase (C12:0) | Dodecanoyl-ACP (n-C12:0ACP) + Glycerol 3-phosphate -> 1-dodecanoyl-sn-glycerol 3-phosphate + Acyl carrier protein | cytosol | 2.3.1.15 | - | -
AGPAT120: 1-tetradecanoyl-sn-glycerol 3-phosphate O-acyltransferase (n-C12:0) | 1-dodecanoyl-sn-glycerol 3-phosphate + Dodecanoyl-ACP (n-C12:0ACP) -> Acyl carrier protein + 1,2-didodecanoyl-sn-glycerol 3-phosphate | cytosol | 2.3.1.51 | k141_44_127 | -
DASYN120: CDP-diacylglycerol synthetase (n-C12:0) | CTP + H+ + 1,2-didodecanoyl-sn-glycerol 3-phosphate -> CDP-1,2-didodecanoylglycerol + Diphosphate | cytosol | 2.7.7.41 | k141_42_27 | -
PGSA120: Phosphatidylglycerol synthase (n-C12:0) | CDP-1,2-didodecanoylglycerol + Glycerol 3-phosphate -> CMP + H+ + Phosphatidylglycerophosphate (didodecanoyl, n-C12:0) | cytosol | 2.7.8.5 | k141_42_16 or k141_44_138 | -
G3PAT141: Glycerol-3-phosphate acyltransferase (C14:1) | Glycerol 3-phosphate + Cis-tetradec-7-enoyl-[acyl-carrier protein] (n-C14:1) -> 1-tetradec-7-enoyl-sn-glycerol 3-phosphate + Acyl carrier protein | cytosol | 2.3.1.15 | - | -
AGPAT141: 1-tetradec-7-enoyl-sn-glycerol 3-phosphate O-acyltransferase (n-C14:1) | 1-tetradec-7-enoyl-sn-glycerol 3-phosphate + Cis-tetradec-7-enoyl-[acyl-carrier protein] (n-C14:1) -> Acyl carrier protein + 1,2-ditetradec-7-enoyl-sn-glycerol 3-phosphate | cytosol | 2.3.1.51 | k141_44_127 | -
G3PAT161: Glycerol-3-phosphate acyltransferase (C16:1) | Glycerol 3-phosphate + Cis-hexadec-9-enoyl-[acyl-carrier protein] (n-C16:1) -> 1-hexadec-9-enoyl-sn-glycerol 3-phosphate + Acyl carrier protein | cytosol | 2.3.1.15 | - | -
AGPAT161: 1-hexadec-7-enoyl-sn-glycerol 3-phosphate O-acyltransferase (n-C16:1) | 1-hexadec-9-enoyl-sn-glycerol 3-phosphate + Cis-hexadec-9-enoyl-[acyl-carrier protein] (n-C16:1) -> Acyl carrier protein + 1,2-dihexadec-9-enoyl-sn-glycerol 3-phosphate | cytosol | 2.3.1.51 | k141_44_127 | -
GPDDA1: Glycerophosphodiester phosphodiesterase (Glycerophosphocholine) | Sn-Glycero-3-phosphocholine + H2O -> Choline + Glycerol 3-phosphate + H+ | cytosol | 3.1.4.2, 3.1.4.46 | k141_40_140 | -
GPDDA2: Glycerophosphodiester phosphodiesterase (Glycerophosphoethanolamine) | Sn-Glycero-3-phosphoethanolamine + H2O -> Ethanolamine + Glycerol 3-phosphate + H+ | cytosol | 3.1.4.2, 3.1.4.46 | k141_40_140 | -
GPDDA5: Glycerophosphodiester phosphodiesterase (Glycerophosphoinositol) | Sn-Glycero-3-phospho-1-inositol + H2O -> Glycerol 3-phosphate + H+ + Myo-Inositol | cytosol | 3.1.4.44 | k141_40_140 | -
LPLIPAL2G141: Lysophospholipase L2 (2-acylglycerophosphoglycerol, n-C14:1) | 2-Acyl-sn-glycero-3-phosphoglycerol (n-C14:1) + H2O -> Glycerophosphoglycerol + H+ + Tetradecenoate (n-C14:1) | cytosol | - | - | -
GPDDA4: Glycerophosphodiester phosphodiesterase (Glycerophosphoglycerol) | Glycerophosphoglycerol + H2O -> Glycerol 3-phosphate + Glycerol + H+ | cytosol | 3.1.4.46 | k141_40_140 | -
2AGPEAT141: 2-acyl-glycerophospho-ethanolamine acyltransferase (n-C14:1) | 2-Acyl-sn-glycero-3-phosphoethanolamine (n-C14:1) + ATP + Tetradecenoate (n-C14:1) -> AMP + Phosphatidylethanolamine (ditetradec-7-enoyl, n-C14:1) + Diphosphate | cytosol | - | k141_20_21 | -
2AGPGAT141: 2-acyl-glycerophospho-glycerol acyltransferase (n-C14:1) | 2-Acyl-sn-glycero-3-phosphoglycerol (n-C14:1) + ATP + Tetradecenoate (n-C14:1) -> AMP + Phosphatidylglycerol (ditetradec-7-enoyl, n-C14:1) + Diphosphate | cytosol | - | k141_20_21 | -
LPLIPAL2G161: Lysophospholipase L2 (2-acylglycerophosphoglycerol, n-C16:1) | 2-Acyl-sn-glycero-3-phosphoglycerol (n-C16:1) + H2O -> Glycerophosphoglycerol + H+ + Hexadecenoate (n-C16:1) | cytosol | - | - | -
2AGPEAT161: 2-acyl-glycerophospho-ethanolamine acyltransferase (n-C16:1) | 2-Acyl-sn-glycero-3-phosphoethanolamine (n-C16:1) + ATP + Hexadecenoate (n-C16:1) -> AMP + Phosphatidylethanolamine (dihexadec-9enoyl, n-C16:1) + Diphosphate | cytosol | - | k141_20_21 | -
2AGPGAT161: 2-acyl-glycerophospho-glycerol acyltransferase (n-C16:1) | 2-Acyl-sn-glycero-3-phosphoglycerol (n-C16:1) + ATP + Hexadecenoate (n-C16:1) -> AMP + Phosphatidylglycerol (dihexadec-9-enoyl, n-C16:1) + Diphosphate | cytosol | - | k141_20_21 | -
PAPA141pp: Phosphatidate phosphatase (periplasmic, n-C14:1) | H2O + 1,2-ditetradec-7-enoyl-sn-glycerol 3-phosphate -> 1,2-Diacyl-sn-glycerol (ditetradec-7-enoyl, n-C14:1) + Phosphate | periplasm | - | - | -
PAPA161pp: Phosphatidate phosphatase (periplasmic, n-C16:1) | H2O + 1,2-dihexadec-9-enoyl-sn-glycerol 3-phosphate -> 1,2-Diacyl-sn-glycerol (dihexadec-9-enoyl, n-C16:1) + Phosphate | periplasm | - | - | -
PGPP120pp: Phosphatidylglycerol phosphate phosphatase (periplasm, n-C14:0) | H2O + Phosphatidylglycerophosphate (didodecanoyl, n-C12:0) -> Phosphatidylglycerol (didodecanoyl, n-C12:0) + Phosphate | periplasm | 3.1.3.27 | - | -
PLIPA1G120pp: Phospholipase A1 (phosphatidylglycerol, n-C12:0) (periplasm) | H2O + Phosphatidylglycerol (didodecanoyl, n-C12:0) -> 2-Acyl-sn-glycero-3-phosphoglycerol (n-C12:0) + Dodecanoate (n-C12:0) + H+ | periplasm | - | - | -
PLIPA2G120pp: Phospholipase A2 (phosphatidylglycerol, n-C12:0) (periplasm) | H2O + Phosphatidylglycerol (didodecanoyl, n-C12:0) -> 1-Acyl-sn-glycero-3-phosphoglycerol (n-C12:0) + Dodecanoate (n-C12:0) + H+ | periplasm | - | - | -
LPLIPAL1G120pp: Lysophospholipase L1 (2-acylglycerophosphoglycerol, n-C12:0) (periplasm) | 1-Acyl-sn-glycero-3-phosphoglycerol (n-C12:0) + H2O -> Dodecanoate (n-C12:0) + Glycerophosphoglycerol + H+ | periplasm | - | - | -
PGPP140pp: Phosphatidylglycerol phosphate phosphatase (periplasm, n-C14:0) | H2O + Phosphatidylglycerophosphate (ditetradecanoyl, n-C14:0) -> Phosphatidylglycerol (ditetradecanoyl, n-C14:0) + Phosphate | periplasm | - | - | -
CLPNS140pp: Cardiolipin synthase (periplasmic, n-C14:0) | 2 Phosphatidylglycerol (ditetradecanoyl, n-C14:0) <-> Cardiolipin (tetratetradecanoyl, n-C14:0) + Glycerol | periplasm | - | - | -
CLPNH140pp: Cardiolipin hydrolase (periplasm, n-C14:0) | Cardiolipin (tetratetradecanoyl, n-C14:0) + H2O -> H+ + 1,2-ditetradecanoyl-sn-glycerol 3-phosphate + Phosphatidylglycerol (ditetradecanoyl, n-C14:0) | periplasm | - | - | -
PAPA140pp: Phosphatidate phosphatase (periplasmic, n-C14:0) | H2O + 1,2-ditetradecanoyl-sn-glycerol 3-phosphate -> 1,2-Diacyl-sn-glycerol (ditetradecanoyl, n-C14:0) + Phosphate | periplasm | - | - | -
PLIPA1G140pp: Phospholipase A1 (phosphatidylglycerol, n-C14:0) (periplasm) | H2O + Phosphatidylglycerol (ditetradecanoyl, n-C14:0) -> 2-Acyl-sn-glycero-3-phosphoglycerol (n-C14:0) + H+ + Tetradecanoate (n-C14:0) | periplasm | - | - | -
CLPNS160pp: Cardiolipin synthase (periplasmic, n-C16:0) | 2 Phosphatidylglycerol (dihexadecanoyl, n-C16:0) <-> Cardiolipin (tetrahexadecanoyl, n-C16:0) + Glycerol | periplasm | - | - | -
CLPNH160pp: Cardiolipin hydrolase (periplasm, n-C16:0) | Cardiolipin (tetrahexadecanoyl, n-C16:0) + H2O -> H+ + 1,2-dihexadecanoyl-sn-glycerol 3-phosphate + Phosphatidylglycerol (dihexadecanoyl, n-C16:0) | periplasm | - | - | -
PAPA160pp: Phosphatidate phosphatase (periplasmic, n-C16:0) | H2O + 1,2-dihexadecanoyl-sn-glycerol 3-phosphate -> 1,2-Diacyl-sn-glycerol (dihexadecanoyl, n-C16:0) + Phosphate | periplasm | 3.1.3.4 | - | -
PLIPA1G160pp: Phospholipase A1 (phosphatidylglycerol, n-C16:0) (periplasm) | H2O + Phosphatidylglycerol (dihexadecanoyl, n-C16:0) -> 2-Acyl-sn-glycero-3-phosphoglycerol (n-C16:0) + H+ + Hexadecanoate (n-C16:0) | periplasm | - | - | -
CLPNS180pp: Cardiolipin synthase (periplasmic, n-C18:0) | 2 Phosphatidylglycerol (dioctadecanoyl, n-C18:0) <-> Cardiolipin (tetraoctadecanoyl, n-C18:0) + Glycerol | periplasm | - | - | -
CLPNH180pp: Cardiolipin hydrolase (periplasm, n-C18:0) | Cardiolipin (tetraoctadecanoyl, n-C18:0) + H2O -> H+ + 1,2-dioctadecanoyl-sn-glycerol 3-phosphate + Phosphatidylglycerol (dioctadecanoyl, n-C18:0) | periplasm | - | - | -
PAPA180pp: Phosphatidate phosphatase (periplasmic, n-C18:0) | H2O + 1,2-dioctadecanoyl-sn-glycerol 3-phosphate -> 1,2-Diacyl-sn-glycerol (dioctadecanoyl, n-C18:0) + Phosphate | periplasm | - | - | -
PLIPA1G180pp: Phospholipase A1 (phosphatidylglycerol, n-C18:0) (periplasm) | H2O + Phosphatidylglycerol (dioctadecanoyl, n-C18:0) -> 2-Acyl-sn-glycero-3-phosphoglycerol (n-C18:0) + H+ + Octadecanoate (n-C18:0) | periplasm | - | - | -
CLPNS181pp: Cardiolipin synthase (periplasmic, n-C18:1) | 2 Phosphatidylglycerol (dioctadec-11-enoyl, n-C18:1) <-> Cardiolipin (tetraoctadec-11-enoyl, n-C18:1) + Glycerol | periplasm | - | - | -
CLPNH181pp: Cardiolipin hydrolase (periplasm, n-C18:1) | Cardiolipin (tetraoctadec-11-enoyl, n-C18:1) + H2O -> H+ + 1,2-dioctadec-11-enoyl-sn-glycerol 3-phosphate + Phosphatidylglycerol (dioctadec-11-enoyl, n-C18:1) | periplasm | - | - | -
PAPA181pp: Phosphatidate phosphatase (periplasmic, n-C18:1) | H2O + 1,2-dioctadec-11-enoyl-sn-glycerol 3-phosphate -> 1,2-Diacyl-sn-glycerol (dioctadec-11-enoyl, n-C18:1) + Phosphate | periplasm | - | - | -
PLIPA1G181pp: Phospholipase A1 (phosphatidylglycerol, n-C18:1) (periplasm) | H2O + Phosphatidylglycerol (dioctadec-11-enoyl, n-C18:1) -> 2-Acyl-sn-glycero-3-phosphoglycerol (n-C18:1) + H+ + Octadecenoate (n-C18:1) | periplasm | - | - | -
PGPP141pp: Phosphatidylglycerol phosphate phosphatase (periplasm, n-C14:1) | H2O + Phosphatidylglycerophosphate (ditetradec-7-enoyl, n-C14:1) -> Phosphatidylglycerol (ditetradec-7-enoyl, n-C14:1) + Phosphate | periplasm | - | - | -
PLIPA1G141pp: Phospholipase A1 (phosphatidylglycerol, n-C14:1) (periplasm) | H2O + Phosphatidylglycerol (ditetradec-7-enoyl, n-C14:1) -> 2-Acyl-sn-glycero-3-phosphoglycerol (n-C14:1) + H+ + Tetradecenoate (n-C14:1) | periplasm | - | - | -
PGPP160pp: Phosphatidylglycerol phosphate phosphatase (periplasm, n-C16:0) | H2O + Phosphatidylglycerophosphate (dihexadecanoyl, n-C16:0) -> Phosphatidylglycerol (dihexadecanoyl, n-C16:0) + Phosphate | periplasm | 3.1.3.27 | - | -
PGPP161pp: Phosphatidylglycerol phosphate phosphatase (periplasm, n-C16:1) | H2O + Phosphatidylglycerophosphate (dihexadec-9-enoyl, n-C16:1) -> Phosphatidylglycerol (dihexadec-9-enoyl, n-C16:1) + Phosphate | periplasm | 3.1.3.27 | - | -
PLIPA1G161pp: Phospholipase A1 (phosphatidylglycerol, n-C16:1) (periplasm) | H2O + Phosphatidylglycerol (dihexadec-9-enoyl, n-C16:1) -> 2-Acyl-sn-glycero-3-phosphoglycerol (n-C16:1) + H+ + Hexadecenoate (n-C16:1) | periplasm | - | - | -
PGPP180pp: Phosphatidylglycerol phosphate phosphatase (periplasm, n-C18:0) | H2O + Phosphatidylglycerophosphate (dioctadecanoyl, n-C18:0) -> Phosphatidylglycerol (dioctadecanoyl, n-C18:0) + Phosphate | periplasm | 3.1.3.27 | - | -
PGPP181pp: Phosphatidylglycerol phosphate phosphatase (periplasm, n-C18:1) | H2O + Phosphatidylglycerophosphate (dioctadec-11-enoyl, n-C18:1) -> Phosphatidylglycerol (dioctadec-11-enoyl, n-C18:1) + Phosphate | periplasm | 3.1.3.27 | - | -
PLIPA1E120pp: Phospholipase A1 (phosphatidylethanolamine, n-C12:0) (periplasm) | H2O + Phosphatidylethanolamine (didodecanoyl, n-C12:0) -> 2-Acyl-sn-glycero-3-phosphoethanolamine (n-C12:0) + Dodecanoate (n-C12:0) + H+ | periplasm | - | - | -
PLIPA1E140pp: Phospholipase A1 (phosphatidylethanolamine, n-C14:0) (periplasm) | H2O + Phosphatidylethanolamine (ditetradecanoyl, n-C14:0) -> 2-Acyl-sn-glycero-3-phosphoethanolamine (n-C14:0) + H+ + Tetradecanoate (n-C14:0) | periplasm | - | - | -
PLIPA1E141pp: Phospholipase A1 (phosphatidylethanolamine, n-C14:1) (periplasm) | H2O + Phosphatidylethanolamine (ditetradec-7-enoyl, n-C14:1) -> 2-Acyl-sn-glycero-3-phosphoethanolamine (n-C14:1) + H+ + Tetradecenoate (n-C14:1) | periplasm | - | - | -
PLIPA1E160pp: Phospholipase A1 (phosphatidylethanolamine, n-C16:0) (periplasm) | H2O + Phosphatidylethanolamine (dihexadecanoyl, n-C16:0) -> 2-Acyl-sn-glycero-3-phosphoethanolamine (n-C16:0) + H+ + Hexadecanoate (n-C16:0) | periplasm | 3.1.1.32 | - | -
PLIPA1E161pp: Phospholipase A1 (phosphatidylethanolamine, n-C16:1) (periplasm) | H2O + Phosphatidylethanolamine (dihexadec-9enoyl, n-C16:1) -> 2-Acyl-sn-glycero-3-phosphoethanolamine (n-C16:1) + H+ + Hexadecenoate (n-C16:1) | periplasm | - | - | -
PLIPA1E180pp: Phospholipase A1 (phosphatidylethanolamine, n-C18:0) (periplasm) | H2O + Phosphatidylethanolamine (dioctadecanoyl, n-C18:0) -> 2-Acyl-sn-glycero-3-phosphoethanolamine (n-C18:0) + H+ + Octadecanoate (n-C18:0) | periplasm | 3.1.1.32 | - | -
PLIPA1E181pp: Phospholipase A1 (phosphatidylethanolamine, n-C18:1) (periplasm) | H2O + Phosphatidylethanolamine (dioctadec-11-enoyl, n-C18:1) -> 2-Acyl-sn-glycero-3-phosphoethanolamine (n-C18:1) + H+ + Octadecenoate (n-C18:1) | periplasm | - | - | -
PLIPA2A120pp: Phospholipase A2 (phosphatidate, n-C12:0) (periplasm) | H2O + 1,2-didodecanoyl-sn-glycerol 3-phosphate -> 1-dodecanoyl-sn-glycerol 3-phosphate + Dodecanoate (n-C12:0) + H+ | periplasm | 3.1.1.4 | - | -
LPLIPAL1A120pp: Lysophospholipase L1 (2-acylglycerophosphotidate, n-C12:0) (periplasm) | 1-dodecanoyl-sn-glycerol 3-phosphate + H2O -> Dodecanoate (n-C12:0) + Glycerol 3-phosphate + H+ | periplasm | 3.1.1.5 | - | -